SRR9219824.asm1 (Gibbons-Lab/2021_microbiome_course_data): Pyrimidine metabolism
Organism: an organism or community that the file does not name
4 reactions and 3 genes.
The model file names no subsystems; reactions are grouped by the subsystem or pathway that their identifiers have in BiGG, VMH, KEGG or MetaCyc, so a group may be only a fragment of its pathway.

- CTP + H2O + H+ -> Ammonium + UTP in the cytosol. DCTP deaminase (EC 3.5.4.13), encoded by k141_24_14.
- Reduced FMN + UTP -> DUTP + FMN C17H19N4O9P + H2O in the cytosol. RNTR4_2, encoded by k141_17_17.
- H+ + IDP + Phosphoenolpyruvate -> ITP + Pyruvate in the cytosol. Pyruvate kinase(5) (EC 2.7.1.40), encoded by k141_20_238.
- CTP + Reduced FMN -> DCTP + FMN C17H19N4O9P + H2O in the cytosol. RNTR3_2, encoded by k141_17_17.